# Cardiolipin Biosynthesis CL(i-15:0/17:0/i-24:0/i-24:0) (SMP0237800)

Organism: Homo sapiens
Category: Metabolite Pathway / Metabolic

## Description
Cardiolipin (CL) is an important component of the inner mitochondrial membrane where it constitutes about 20% of the total lipid composition. It is essential for the optimal function of numerous enzymes that are involved in mitochondrial energy metabolism (Wikipedia). Cardiolipin biosynthesis occurs mainly in the mitochondria, but there also exists an alternative synthesis route for CDP-diacylglycerol that takes place in the endoplasmic reticulum. This second route may supplement this pathway. All membrane-localized enzymes are coloured dark green in the image. First, dihydroxyacetone phosphate (or glycerone phosphate) from glycolysis is used by the cytosolic enzyme glycerol-3-phosphate dehydrogenase [NAD(+)] to synthesize sn-glycerol 3-phosphate. Second, the mitochondrial outer membrane enzyme glycerol-3-phosphate acyltransferase esterifies an acyl-group to the sn-1 position of sn-glycerol 3-phosphate to form 1-acyl-sn-glycerol 3-phosphate (lysophosphatidic acid or LPA). Third, the enzyme 1-acyl-sn-glycerol-3-phosphate acyltransferase converts LPA into phosphatidic acid (PA or 1,2-diacyl-sn-glycerol 3-phosphate) by esterifying an acyl-group to the sn-2 position of the glycerol backbone. PA is then transferred to the inner mitochondrial membrane to continue cardiolipin synthesis. Fourth, magnesium-dependent phosphatidate cytidylyltransferase catalyzes the conversion of PA into CDP-diacylglycerol. Fifth, CDP-diacylglycerol--glycerol-3-phosphate 3-phosphatidyltransferase synthesizes phosphatidylglycerophosphate (PGP). Sixth, phosphatidylglycerophosphatase and protein-tyrosine phosphatase dephosphorylates PGP to form phosphatidylglycerol (PG). Last, cardiolipin synthase catalyzes the synthesis of cardiolipin by transferring a phosphatidyl group from a second CDP-diacylglycerol to PG. It requires a divalent metal cation cofactor.

## Reactions among these elements
1. Dihydroxyacetone phosphate + NADH => Glycerol 3-phosphate + NAD; enzyme: Glycerol-3-phosphate dehydrogenase [NAD(+)], cytoplasmic (GPD1)
2. Isopentadecanoyl-CoA + Glycerol 3-phosphate => Coenzyme A + LysoPA(i-15:0/0:0); enzyme: Glycerol-3-phosphate acyltransferase

## Proteins
Glycerol-3-phosphate dehydrogenase [NAD(+)], cytoplasmic (GPD1, P21695); 1-Acyl-sn-glycerol-3-phosphate acyltransferase epsilon (AGPAT5, Q9NUQ2); Phosphatidate cytidylyltransferase 2 (CDS2, O95674); CDP-diacylglycerol--glycerol-3-phosphate 3-phosphatidyltransferase, mitochondrial (PGS1, Q32NB8); Phosphatidylglycerophosphatase and protein-tyrosine phosphatase 1 (PTPMT1, Q8WUK0); Cardiolipin synthase (CRLS1, Q9UJA2); Glycerol-3-phosphate acyltransferase

## Genes in the diagram
GPAM

## Metabolites
CDP-DG(i-24:0/i-24:0); Coenzyme A; Cytidine monophosphate; Cytidine triphosphate; Dihydroxyacetone phosphate; Glycerol 3-phosphate; Heptadecanoyl-CoA; Hydrogen Ion; Isopentadecanoyl-CoA; LysoPA(i-15:0/0:0); NAD; NADH; PG(16:0/16:0); Phosphate; Pyrophosphate; Water

## References
PMID 16678169, PMID 21173190, PMID 22409430, PMID 18238778, PMID 16460752, PMID 24549054, PMID 7772607, PMID 14702039, PMID 17974005